A KEGG organism pathway
Organism: Alteromonas mediterranea U8 (Prokaryotes > Bacteria > other Gammaproteobacteria > Alteromonas) (part 2 of 2)
Derived from the reference map by orthology, which does not show that the pathway is active here.

Further reactions:
Porphobilinogen <=> Hydroxymethylbilane. 4 Porphobilinogen + H2O <=> Hydroxymethylbilane + 4 Ammonia (R00084, EC 2.5.1.61). Catalysed by hydroxymethylbilane synthase: hemC (I634_00645).
Hydroxymethylbilane <=> Uroporphyrinogen III. Hydroxymethylbilane <=> Uroporphyrinogen III + H2O (R03165, EC 4.2.1.75). Catalysed by uroporphyrinogen-III synthase: I634_00640.
Uroporphyrinogen III <=> Precorrin 2. 2 S-Adenosyl-L-methionine + Uroporphyrinogen III <=> 2 S-Adenosyl-L-homocysteine + Precorrin 2 (R03194, EC 2.1.1.107). Catalysed by uroporphyrin-III C-methyltransferase / precorrin-2 dehydrogenase / sirohydrochlorin ferrochelatase: I634_03350; uroporphyrin-III C-methyltransferase: I634_03540; uroporphyrin-III C-methyltransferase: I634_00635.
Precorrin 2 <=> Sirohydrochlorin. Precorrin 2 + NAD+ <=> Sirohydrochlorin + NADH + H+ (R03947, EC 1.3.1.76). Catalysed by uroporphyrin-III C-methyltransferase / precorrin-2 dehydrogenase / sirohydrochlorin ferrochelatase: I634_03350.
Isocitrate <=> Glyoxylate. Isocitrate <=> Succinate + Glyoxylate (R00479, EC 4.1.3.1). Catalysed by isocitrate/methylisocitrate lyase: I634_13430.
Isocitrate <=> 2-Oxoglutarate. Isocitrate + NAD+ <=> 2-Oxoglutarate + CO2 + NADH + H+ (R00709, EC 1.1.1.41). Catalysed by isocitrate dehydrogenase (NAD+): I634_04890.
3-Phospho-D-glycerate <=> 3-Phosphonooxypyruvate. 3-Phospho-D-glycerate + NAD+ <=> 3-Phosphonooxypyruvate + NADH + H+ (R01513, EC 1.1.1.95). Catalysed by D-3-phosphoglycerate dehydrogenase / 2-oxoglutarate reductase: I634_14470.
Glycerone phosphate <=> Methylglyoxal. Glycerone phosphate <=> Methylglyoxal + Orthophosphate (R01016, EC 4.2.3.3). Catalysed by methylglyoxal synthase: mgsA (I634_02630).
D-Ribose 5-phosphate <=> 5-Phospho-alpha-D-ribose 1-diphosphate. ATP + D-Ribose 5-phosphate <=> AMP + 5-Phospho-alpha-D-ribose 1-diphosphate (R01049, EC 2.7.6.1). Catalysed by ribose-phosphate pyrophosphokinase: I634_07340.
Glutaconyl-1-CoA <=> Crotonoyl-CoA. Glutaconyl-1-CoA <=> Crotonoyl-CoA + CO2 (R03028, EC 1.3.8.6, 7.2.4.5). Catalysed by carboxybiotin decarboxylase: I634_05600.
D-Lysine <=> 6-Amino-2-oxohexanoate. D-Lysine + 2-Oxo acid <=> 6-Amino-2-oxohexanoate + D-Amino acid (R02851, EC 2.6.1.21). Catalysed by D-alanine transaminase: I634_11140.
L-Serine <=> O-Acetyl-L-serine. L-Serine + Acetyl-CoA <=> O-Acetyl-L-serine + CoA (R00586, EC 2.3.1.30). Catalysed by serine O-acetyltransferase: I634_01020, I634_13300.
Hydrogen sulfide + O-Acetyl-L-serine <=> Acetate + L-Cysteine. O-Acetyl-L-serine + Hydrogen sulfide <=> L-Cysteine + Acetate (R00897, EC 2.5.1.47). Catalysed by cysteine synthase: I634_05890, I634_10890.
L-Serine <=> 5,10-Methylenetetrahydromethanopterin. L-Serine + 5,6,7,8-Tetrahydromethanopterin <=> 5,10-Methylenetetrahydromethanopterin + Glycine + H2O (R09099, EC 2.1.2.1). Catalysed by glycine hydroxymethyltransferase: glyA.
2-Phospho-D-glycerate <=> 3-Phospho-D-glycerate (R01518, EC 5.4.2.11). Catalysed by 2,3-bisphosphoglycerate-dependent phosphoglycerate mutase: I634_02195.
alpha-D-Glucose 6-phosphate <=> beta-D-Fructose 6-phosphate (R02740, EC 5.3.1.9). Catalysed by glucose-6-phosphate isomerase: pgi.
Homogentisate <=> 4-Maleylacetoacetate. Homogentisate + Oxygen <=> 4-Maleylacetoacetate (R02519, EC 1.13.11.5). Catalysed by homogentisate 1,2-dioxygenase: I634_07540.
4-Maleylacetoacetate <=> 4-Fumarylacetoacetate (R03181, EC 5.2.1.2). Catalysed by maleylacetoacetate isomerase: I634_05665.
4-Hydroxybenzoate <=> Phenol. 4-Hydroxybenzoate <=> Phenol + CO2 (R01238, EC 4.1.1.61). Catalysed by flavin prenyltransferase: I634_01075.
Formate <=> CO2. Formate + NAD+ <=> H+ + CO2 + NADH (R00519, EC 1.17.1.9). Catalysed by formate dehydrogenase subunit gamma: I634_06365.
S-(Hydroxymethyl)glutathione <=> S-Formylglutathione. S-(Hydroxymethyl)glutathione + NAD+ <=> S-Formylglutathione + NADH + H+ (R06983, EC 1.1.1.284). Catalysed by S-(hydroxymethyl)glutathione dehydrogenase / alcohol dehydrogenase: I634_14975.
S-Formylglutathione <=> Formate. S-Formylglutathione + H2O <=> Formate + Glutathione (R00527, EC 3.1.2.12). Catalysed by S-formylglutathione hydrolase: I634_16330.
4-Cresol <=> 4-Hydroxybenzaldehyde. 4-Cresol + 4 Oxidized azurin + H2O <=> 4-Hydroxybenzaldehyde + 4 Reduced azurin + 4 H+ (R02675, EC 1.17.9.1). Catalysed by 4-cresol dehydrogenase (hydroxylating) flavoprotein subunit: I634_13480.
2-Dehydro-3-deoxy-D-gluconate <=> (4S)-4,6-Dihydroxy-2,5-dioxohexanoate. 2-Dehydro-3-deoxy-D-gluconate + NAD+ <=> (4S)-4,6-Dihydroxy-2,5-dioxohexanoate + NADH + H+ (R01542, EC 1.1.1.127). Catalysed by 2-dehydro-3-deoxy-D-gluconate 5-dehydrogenase: I634_11810.
L-Aspartate 4-semialdehyde <=> (2S,4S)-4-Hydroxy-2,3,4,5-tetrahydrodipicolinate. L-Aspartate 4-semialdehyde + Pyruvate <=> (2S,4S)-4-Hydroxy-2,3,4,5-tetrahydrodipicolinate + H2O (R10147, EC 4.3.3.7). Catalysed by 4-hydroxy-tetrahydrodipicolinate synthase: I634_10745.
3-Hydroxypimeloyl-CoA <=> 3-Oxopimeloyl-CoA. 3-Hydroxypimeloyl-CoA + NAD+ <=> 3-Oxopimeloyl-CoA + NADH + H+ (R05305, EC 1.1.1.35). Catalysed by 3-hydroxyacyl-CoA dehydrogenase / enoyl-CoA hydratase / 3-hydroxybutyryl-CoA epimerase: fadJ; 3-hydroxyacyl-CoA dehydrogenase / enoyl-CoA hydratase / 3-hydroxybutyryl-CoA epimerase / enoyl-CoA isomerase: fadB; 3-hydroxyacyl-CoA dehydrogenase: I634_08465.
3-Oxopimeloyl-CoA <=> Glutaryl-CoA. 3-Oxopimeloyl-CoA + CoA <=> Glutaryl-CoA + Acetyl-CoA (R05586, EC 2.3.1.16). Catalysed by acetyl-CoA acyltransferase: I634_08470, fadA, fadI.
Xanthine <=> Urate. Xanthine + NAD+ + H2O <=> Urate + NADH + H+ (R02103, EC 1.17.1.4). Catalysed by xanthine dehydrogenase YagR molybdenum-binding subunit: I634_13925; xanthine dehydrogenase YagS FAD-binding subunit: I634_13920; xanthine dehydrogenase small subunit: I634_07665; xanthine dehydrogenase large subunit: I634_07660; xanthine dehydrogenase YagT iron-sulfur-binding subunit: I634_13915.
5-Hydroxyisourate <=> 5-Hydroxy-2-oxo-4-ureido-2,5-dihydro-1H-imidazole-5-carboxylate. 5-Hydroxyisourate + H2O <=> 5-Hydroxy-2-oxo-4-ureido-2,5-dihydro-1H-imidazole-5-carboxylate (R06601, EC 3.5.2.17). Catalysed by 5-hydroxyisourate hydrolase: I634_07645.
5-Hydroxy-2-oxo-4-ureido-2,5-dihydro-1H-imidazole-5-carboxylate <=> (S)-Allantoin. 5-Hydroxy-2-oxo-4-ureido-2,5-dihydro-1H-imidazole-5-carboxylate <=> (S)-Allantoin + CO2 (R06604, EC 4.1.1.97). Catalysed by 2-oxo-4-hydroxy-4-carboxy-5-ureidoimidazoline decarboxylase: I634_07650.
(S)-Allantoin <=> Allantoate. (S)-Allantoin + H2O <=> Allantoate (R02425, EC 3.5.2.5). Catalysed by allantoinase: I634_07680.
Urea <=> HCO3- + Ammonia. Urea + 2 H2O <=> HCO3- + 2 Ammonia (R13420, EC 3.5.1.5). Catalysed by urease subunit alpha: ureC (I634_14085); urease subunit beta: I634_14090; urease subunit gamma: ureA (I634_14095).
Ammonia <=> L-Glutamine. ATP + L-Glutamate + Ammonia <=> ADP + Orthophosphate + L-Glutamine (R00253, EC 6.3.1.2). Catalysed by glutamine synthetase: I634_15440.
Allantoate <=> (S)-Ureidoglycine. Allantoate + H2O <=> (S)-Ureidoglycine + Ammonia + CO2 (R02423, EC 3.5.3.9). Catalysed by allantoate deiminase: I634_07745.
Acrylic acid <=> Acrylamide. Acrylic acid + Ammonia <=> Acrylamide + H2O (R05551, EC 3.5.1.4). Catalysed by amidase: I634_07765, I634_18525.
3'-Phosphoadenylyl sulfate <=> Adenylyl sulfate. 3'-Phosphoadenylyl sulfate + H2O <=> Adenylyl sulfate + Orthophosphate (R00508, EC 3.1.3.7). Catalysed by 3'(2'), 5'-bisphosphate nucleotidase: I634_06200, I634_18715.
Hydrogen sulfide <=> Polysulfide. n Hydrogen sulfide + n Quinone <=> Polysulfide + n Hydroquinone (R10152, EC 1.8.5.4). Catalysed by sulfide:quinone oxidoreductase: I634_00410.
Thiosulfate <=> Sulfite. Thiosulfate + Cyanide ion <=> Sulfite + Thiocyanate (R01931, EC 2.8.1.1). Catalysed by thiosulfate/3-mercaptopyruvate sulfurtransferase: I634_10405; thiosulfate sulfurtransferase: I634_00310; thiosulfate sulfurtransferase: I634_15275.
Parapyruvate <=> Pyruvate. Parapyruvate <=> 2 Pyruvate (R00008, EC 4.1.3.17). Catalysed by 4-hydroxy-4-methyl-2-oxoglutarate aldolase: I634_17675.
D-Glucose 1-phosphate <=> UDP-glucose. UTP + D-Glucose 1-phosphate <=> Diphosphate + UDP-glucose (R00289, EC 2.7.7.9). Catalysed by UTP--glucose-1-phosphate uridylyltransferase: I634_04880.
UDP-glucose <=> UDP-glucuronate. UDP-glucose + H2O + 2 NAD+ <=> UDP-glucuronate + 2 NADH + 2 H+ (R00286, EC 1.1.1.22). Catalysed by UDPglucose 6-dehydrogenase: I634_16900.
4-Carboxy-4-hydroxy-2-oxoadipate <=> Pyruvate + Oxaloacetate. 4-Carboxy-4-hydroxy-2-oxoadipate <=> Oxaloacetate + Pyruvate (R00350, EC 4.1.3.17). Catalysed by 4-hydroxy-4-methyl-2-oxoglutarate aldolase: I634_17675.
O-Phospho-L-serine <=> L-Serine. O-Phospho-L-serine + H2O <=> L-Serine + Orthophosphate (R00582, EC 3.1.3.3). Catalysed by phosphoserine phosphatase: I634_12860.
(R)-Lactate <=> Pyruvate. (R)-Lactate + NAD+ <=> Pyruvate + NADH + H+ (R00704, EC 1.1.1.28). Catalysed by D-lactate dehydrogenase (quinone): I634_12700, I634_15980; D-lactate dehydrogenase: I634_09715.
Ethanol <=> Acetaldehyde. Ethanol + NADP+ <=> Acetaldehyde + NADPH + H+ (R00746, EC 1.1.1.2). Catalysed by alcohol/geraniol dehydrogenase (NADP+): I634_07325.
Ethanol <=> Acetaldehyde. Ethanol + NAD+ <=> Acetaldehyde + NADH + H+ (R00754, EC 1.1.1.1). Catalysed by S-(hydroxymethyl)glutathione dehydrogenase / alcohol dehydrogenase: I634_14975.
D-Fructose 1-phosphate <=> Glycerone phosphate. D-Fructose 1-phosphate <=> Glycerone phosphate + D-Glyceraldehyde (R02568, EC 4.1.2.13). Catalysed by fructose-bisphosphate aldolase, class I: I634_04340.
alpha-D-Glucose <=> beta-D-Glucose (R01602, EC 5.1.3.3). Catalysed by aldose 1-epimerase: I634_01160.
beta-D-Glucose <=> beta-D-Glucose 6-phosphate. ATP + beta-D-Glucose <=> ADP + beta-D-Glucose 6-phosphate (R01600, EC 2.7.1.2). Catalysed by glucokinase: I634_11705.
alpha-D-Glucose <=> alpha-D-Glucose 6-phosphate. ATP + alpha-D-Glucose <=> ADP + alpha-D-Glucose 6-phosphate (R01786, EC 2.7.1.2). Catalysed by glucokinase: I634_11705.
D-Glucose 1-phosphate <=> alpha-D-Glucose 6-phosphate (R00959, EC 5.4.2.2). Catalysed by phosphoglucomutase: I634_07460.
Butanoyl-CoA <=> Crotonoyl-CoA. Butanoyl-CoA + NAD+ <=> Crotonoyl-CoA + NADH + H+ (R01171, EC 1.3.1.44). Catalysed by enoyl-[acyl-carrier protein] reductase / trans-2-enoyl-CoA reductase (NAD+): I634_16670.
D-Glucuronate <=> D-Fructuronate (R01482, EC 5.3.1.12). Catalysed by glucuronate isomerase: I634_11845.
Pyridoxamine <=> Pyridoxal. Pyridoxamine + H2O + Oxygen <=> Pyridoxal + Ammonia + Hydrogen peroxide (R01710, EC 1.4.3.5). Catalysed by pyridoxamine 5'-phosphate oxidase: I634_08425, I634_12875.
Pyridoxine <=> Pyridoxal. Pyridoxine + Oxygen <=> Pyridoxal + Hydrogen peroxide (R01711, EC 1.4.3.5). Catalysed by pyridoxamine 5'-phosphate oxidase: I634_08425, I634_12875.
L-Homoserine <=> O-Phospho-L-homoserine. ATP + L-Homoserine <=> ADP + O-Phospho-L-homoserine (R01771, EC 2.7.1.39). Catalysed by homoserine kinase: I634_14955.
O-Phospho-L-homoserine <=> L-Threonine. O-Phospho-L-homoserine + H2O <=> L-Threonine + Orthophosphate (R01466, EC 4.2.3.1). Catalysed by threonine synthase: I634_14950.
L-Homoserine <=> L-Aspartate 4-semialdehyde. L-Homoserine + NAD+ <=> L-Aspartate 4-semialdehyde + NADH + H+ (R01773, EC 1.1.1.3). Catalysed by bifunctional aspartokinase / homoserine dehydrogenase 1: thrA.
L-Homoserine <=> L-Aspartate 4-semialdehyde. L-Homoserine + NADP+ <=> L-Aspartate 4-semialdehyde + NADPH + H+ (R01775, EC 1.1.1.3). Catalysed by bifunctional aspartokinase / homoserine dehydrogenase 1: thrA.
L-Homoserine <=> O-Succinyl-L-homoserine. Succinyl-CoA + L-Homoserine <=> CoA + O-Succinyl-L-homoserine (R01777, EC 2.3.1.46). Catalysed by homoserine O-acetyltransferase/O-succinyltransferase: I634_07105; homoserine O-succinyltransferase/O-acetyltransferase: I634_05505.
Pectin <=> Pectate. Pectin + n H2O <=> n Methanol + Pectate (R02362, EC 3.1.1.11). Catalysed by pectinesterase: I634_11885.
D-Mannonate <=> D-Fructuronate. D-Mannonate + NAD+ <=> D-Fructuronate + NADH + H+ (R02454, EC 1.1.1.57). Catalysed by fructuronate reductase: I634_11850.
N-Succinyl-LL-2,6-diaminoheptanedioate <=> LL-2,6-Diaminoheptanedioate. N-Succinyl-LL-2,6-diaminoheptanedioate + H2O <=> Succinate + LL-2,6-Diaminoheptanedioate (R02734, EC 3.5.1.18). Catalysed by succinyl-diaminopimelate desuccinylase: I634_07505, I634_13090.
LL-2,6-Diaminoheptanedioate <=> meso-2,6-Diaminoheptanedioate (R02735, EC 5.1.1.7). Catalysed by diaminopimelate epimerase: dapF (I634_01040).
meso-2,6-Diaminoheptanedioate <=> L-Lysine. meso-2,6-Diaminoheptanedioate <=> L-Lysine + CO2 (R00451, EC 4.1.1.20). Catalysed by diaminopimelate decarboxylase: I634_01045.
2-Carboxy-2,5-dihydro-5-oxofuran-2-acetate <=> 2-Oxo-2,3-dihydrofuran-5-acetate. 2-Carboxy-2,5-dihydro-5-oxofuran-2-acetate <=> 2-Oxo-2,3-dihydrofuran-5-acetate + CO2 (R03470, EC 4.1.1.44). Catalysed by 4-carboxymuconolactone decarboxylase: I634_11235.
Geraniol <=> Geranial. Geraniol + NADP+ <=> Geranial + NADPH + H+ (R03581, EC 1.1.1.183). Catalysed by alcohol/geraniol dehydrogenase (NADP+): I634_07325.
3-Hydroxy-3-(4-methylpent-3-en-1-yl)glutaryl-CoA <=> 7-Methyl-3-oxo-6-octenoyl-CoA. 3-Hydroxy-3-(4-methylpent-3-en-1-yl)glutaryl-CoA <=> 7-Methyl-3-oxo-6-octenoyl-CoA + Acetate (R08090, EC 4.1.3.4). Catalysed by hydroxymethylglutaryl-CoA lyase: I634_08100.
7-Methyl-3-oxo-6-octenoyl-CoA <=> 5-Methylhex-4-enoyl-CoA + Acetyl-CoA. 7-Methyl-3-oxo-6-octenoyl-CoA + CoA <=> 5-Methylhex-4-enoyl-CoA + Acetyl-CoA (R08091, EC 2.3.1.16). Catalysed by acetyl-CoA acyltransferase: I634_08470, fadA, fadI.
(2E)-5-Methylhexa-2,4-dienoyl-CoA <=> 3-Hydroxy-5-methylhex-4-enoyl-CoA. (2E)-5-Methylhexa-2,4-dienoyl-CoA + H2O <=> 3-Hydroxy-5-methylhex-4-enoyl-CoA (R08093, EC 4.2.1.17). Catalysed by 3-hydroxyacyl-CoA dehydrogenase / enoyl-CoA hydratase / 3-hydroxybutyryl-CoA epimerase: fadJ; 3-hydroxyacyl-CoA dehydrogenase / enoyl-CoA hydratase / 3-hydroxybutyryl-CoA epimerase / enoyl-CoA isomerase: fadB.
3-Hydroxy-5-methylhex-4-enoyl-CoA <=> 5-Methyl-3-oxo-4-hexenoyl-CoA. 3-Hydroxy-5-methylhex-4-enoyl-CoA + NAD+ <=> 5-Methyl-3-oxo-4-hexenoyl-CoA + NADH + H+ (R08094, EC 1.1.1.35). Catalysed by 3-hydroxyacyl-CoA dehydrogenase / enoyl-CoA hydratase / 3-hydroxybutyryl-CoA epimerase: fadJ; 3-hydroxyacyl-CoA dehydrogenase / enoyl-CoA hydratase / 3-hydroxybutyryl-CoA epimerase / enoyl-CoA isomerase: fadB.
5-Methyl-3-oxo-4-hexenoyl-CoA <=> 3-Methylcrotonyl-CoA. 5-Methyl-3-oxo-4-hexenoyl-CoA + CoA <=> 3-Methylcrotonyl-CoA + Acetyl-CoA (R08095, EC 2.3.1.16). Catalysed by acetyl-CoA acyltransferase: I634_08470, fadA, fadI.
O-Phospho-L-serine <=> 3-Phosphonooxypyruvate. O-Phospho-L-serine + 2-Oxoglutarate <=> 3-Phosphonooxypyruvate + L-Glutamate (R04173, EC 2.6.1.52). Catalysed by phosphoserine aminotransferase: I634_10680.
2,3,4,5-Tetrahydrodipicolinate <=> (2S,4S)-4-Hydroxy-2,3,4,5-tetrahydrodipicolinate. 2,3,4,5-Tetrahydrodipicolinate + NAD+ + H2O <=> (2S,4S)-4-Hydroxy-2,3,4,5-tetrahydrodipicolinate + NADH + H+ (R04198, EC 1.17.1.8). Catalysed by 4-hydroxy-tetrahydrodipicolinate reductase: I634_07165.
2,3,4,5-Tetrahydrodipicolinate <=> (2S,4S)-4-Hydroxy-2,3,4,5-tetrahydrodipicolinate. 2,3,4,5-Tetrahydrodipicolinate + NADP+ + H2O <=> (2S,4S)-4-Hydroxy-2,3,4,5-tetrahydrodipicolinate + NADPH + H+ (R04199, EC 1.17.1.8). Catalysed by 4-hydroxy-tetrahydrodipicolinate reductase: I634_07165.
2,3,4,5-Tetrahydrodipicolinate <=> N-Succinyl-2-L-amino-6-oxoheptanedioate. Succinyl-CoA + 2,3,4,5-Tetrahydrodipicolinate + H2O <=> CoA + N-Succinyl-2-L-amino-6-oxoheptanedioate (R04365, EC 2.3.1.117). Catalysed by 2,3,4,5-tetrahydropyridine-2,6-dicarboxylate N-succinyltransferase: dapD (I634_04965).
N-Succinyl-LL-2,6-diaminoheptanedioate <=> N-Succinyl-2-L-amino-6-oxoheptanedioate. N-Succinyl-LL-2,6-diaminoheptanedioate + 2-Oxoglutarate <=> N-Succinyl-2-L-amino-6-oxoheptanedioate + L-Glutamate (R04475, EC 2.6.1.17). Catalysed by acetylornithine/N-succinyldiaminopimelate aminotransferase: argD (I634_02465).
Ethanol <=> Acetaldehyde. Ethanol + 2 Ferricytochrome c <=> 2 Ferrocytochrome c + Acetaldehyde + 2 H+ (R05198, EC 1.1.2.8). Catalysed by alcohol dehydrogenase (cytochrome c): I634_15815.
1,2-Dichloroethane <=> 2-Chloroethanol. 1,2-Dichloroethane + H2O <=> 2-Chloroethanol + Hydrochloric acid (R05284, EC 3.8.1.5). Catalysed by haloalkane dehalogenase: I634_08460.
2-Chloroethanol <=> Chloroacetaldehyde. 2-Chloroethanol + 2 Ferricytochrome c <=> Chloroacetaldehyde + 2 Ferrocytochrome c + 2 H+ (R05285, EC 1.1.2.8). Catalysed by alcohol dehydrogenase (cytochrome c): I634_15815.
Chloroacetaldehyde <=> Chloroacetic acid. Chloroacetaldehyde + NAD+ + H2O <=> Chloroacetic acid + NADH + H+ (R05286, EC 1.2.1.3). Catalysed by aldehyde dehydrogenase (NAD+): I634_02905.
Chloroacetic acid <=> Glycolate. Chloroacetic acid + H2O <=> Glycolate + Hydrochloric acid (R05287, EC 3.8.1.2). Catalysed by 2-haloacid dehalogenase: I634_02105, I634_08330.
trans-1,3-Dichloropropene <=> trans-3-Chloro-2-propene-1-ol. trans-1,3-Dichloropropene + H2O <=> trans-3-Chloro-2-propene-1-ol + Hydrochloric acid (R05367, EC 3.8.1.5). Catalysed by haloalkane dehalogenase: I634_08460.
trans-3-Chloro-2-propene-1-ol <=> trans-3-Chloroallyl aldehyde. trans-3-Chloro-2-propene-1-ol + NAD+ <=> trans-3-Chloroallyl aldehyde + NADH + H+ (R05233, EC 1.1.1.1). Catalysed by S-(hydroxymethyl)glutathione dehydrogenase / alcohol dehydrogenase: I634_14975.
trans-3-Chloroallyl aldehyde <=> trans-3-Chloroacrylic acid. trans-3-Chloroallyl aldehyde + H2O <=> trans-3-Chloroacrylic acid + 2 H+ (R05237, EC 1.2.1.3). Catalysed by aldehyde dehydrogenase (NAD+): I634_02905.
cis-1,3-Dichloropropene <=> cis-3-Chloro-2-propene-1-ol. cis-1,3-Dichloropropene + H2O <=> cis-3-Chloro-2-propene-1-ol + Hydrochloric acid (R05368, EC 3.8.1.5). Catalysed by haloalkane dehalogenase: I634_08460.
cis-3-Chloro-2-propene-1-ol <=> cis-3-Chloroallyl aldehyde. cis-3-Chloro-2-propene-1-ol + NAD+ <=> cis-3-Chloroallyl aldehyde + NADH + H+ (R05234, EC 1.1.1.1). Catalysed by S-(hydroxymethyl)glutathione dehydrogenase / alcohol dehydrogenase: I634_14975.
cis-3-Chloroallyl aldehyde <=> cis-3-Chloroacrylic acid. cis-3-Chloroallyl aldehyde + H2O <=> cis-3-Chloroacrylic acid + 2 H+ (R05238, EC 1.2.1.3). Catalysed by aldehyde dehydrogenase (NAD+): I634_02905.
1,3,4,6-Tetrachloro-1,4-cyclohexadiene <=> 2,4,5-Trichloro-2,5-cyclohexadiene-1-ol. 1,3,4,6-Tetrachloro-1,4-cyclohexadiene + H2O <=> 2,4,5-Trichloro-2,5-cyclohexadiene-1-ol + Hydrochloric acid (R05369, EC 3.8.1.5). Catalysed by haloalkane dehalogenase: I634_08460.
2,4,5-Trichloro-2,5-cyclohexadiene-1-ol <=> 2,5-Dichloro-2,5-cyclohexadiene-1,4-diol. 2,4,5-Trichloro-2,5-cyclohexadiene-1-ol + H2O <=> 2,5-Dichloro-2,5-cyclohexadiene-1,4-diol + Hydrochloric acid (R05370, EC 3.8.1.5). Catalysed by haloalkane dehalogenase: I634_08460.
Benzoylacetyl-CoA <=> Benzoyl-CoA. Benzoylacetyl-CoA + CoA <=> Benzoyl-CoA + Acetyl-CoA (R05506, EC 2.3.1.16). Catalysed by acetyl-CoA acyltransferase: I634_08470, fadA, fadI.
D-Mannonate <=> 2-Dehydro-3-deoxy-D-gluconate. D-Mannonate <=> 2-Dehydro-3-deoxy-D-gluconate + H2O (R05606, EC 4.2.1.8). Catalysed by mannonate dehydratase: I634_15625.
1-Hydroxymethylnaphthalene <=> 1-Naphthaldehyde. 1-Hydroxymethylnaphthalene + NAD+ <=> 1-Naphthaldehyde + NADH + H+ (R06917, EC 1.1.1.1). Catalysed by S-(hydroxymethyl)glutathione dehydrogenase / alcohol dehydrogenase: I634_14975.
(2-Naphthyl)methanol <=> 2-Naphthaldehyde. (2-Naphthyl)methanol + NAD+ <=> 2-Naphthaldehyde + NADH + H+ (R06927, EC 1.1.1.1). Catalysed by S-(hydroxymethyl)glutathione dehydrogenase / alcohol dehydrogenase: I634_14975.
2-Phenylacetamide <=> Phenylacetic acid. 2-Phenylacetamide + H2O <=> Phenylacetic acid + Ammonia (R02540, EC 3.5.1.4). Catalysed by amidase: I634_07765, I634_18525.
beta-1,2,3,4,5,6-Hexachlorocyclohexane <=> beta-2,3,4,5,6-Pentachlorocyclohexanol. beta-1,2,3,4,5,6-Hexachlorocyclohexane + H2O <=> beta-2,3,4,5,6-Pentachlorocyclohexanol + Hydrochloric acid (R07669, EC 3.8.1.5). Catalysed by haloalkane dehalogenase: I634_08460.
beta-2,3,4,5,6-Pentachlorocyclohexanol <=> beta-2,3,5,6-Tetrachloro-1,4-cyclohexanediol. beta-2,3,4,5,6-Pentachlorocyclohexanol + H2O <=> beta-2,3,5,6-Tetrachloro-1,4-cyclohexanediol + Hydrochloric acid (R07670, EC 3.8.1.5). Catalysed by haloalkane dehalogenase: I634_08460.
Thiobenzamide <=> Thiobenzamide S-oxide. Thiobenzamide + Oxygen + NADPH + H+ <=> Thiobenzamide S-oxide + NADP+ + H2O (R07836, EC 1.14.13.-). Catalysed by monooxygenase: I634_13295.
Thiobenzamide S-oxide <=> Thiobenzamide S,S-dioxide. Thiobenzamide S-oxide + NADPH + H+ + Oxygen <=> Thiobenzamide S,S-dioxide + NADP+ + H2O (R07837, EC 1.14.13.-). Catalysed by monooxygenase: I634_13295.
Benzamide <=> Benzoate. Benzamide + H2O <=> Benzoate + Ammonia (R05590, EC 3.5.1.4). Catalysed by amidase: I634_07765, I634_18525.
Trinitrotoluene <=> 4-Hydroxylamino-2,6-dinitrotoluene. Trinitrotoluene + 2 NADPH + 2 H+ <=> 4-Hydroxylamino-2,6-dinitrotoluene + 2 NADP+ + H2O (R08014, EC 1.-.-.-). Catalysed by N-ethylmaleimide reductase: I634_15325.
2,4-Diamino-6-nitrotoluene <=> 2,4-Diamino-6-hydroxylaminotoluene (R08034, EC 1.12.99.6). Catalysed by hydrogenase large subunit: I634_01735; hydrogenase small subunit: I634_01730.
Trinitrotoluene <=> 4-Hydroxylamino-2,6-dinitrotoluene. Trinitrotoluene + 2 NADH + 2 H+ <=> 4-Hydroxylamino-2,6-dinitrotoluene + 2 NAD+ + H2O (R08017, EC 1.-.-.-). Catalysed by N-ethylmaleimide reductase: I634_15325.
Trinitrotoluene <=> 2-Hydroxylamino-4,6-dinitrotoluene. Trinitrotoluene + 2 NADH + 2 H+ <=> 2-Hydroxylamino-4,6-dinitrotoluene + 2 NAD+ + H2O (R08042, EC 1.-.-.-). Catalysed by N-ethylmaleimide reductase: I634_15325.
Nerol <=> cis-Citral. Nerol + NADP+ <=> cis-Citral + NADPH + H+ (R08083, EC 1.1.1.183). Catalysed by alcohol/geraniol dehydrogenase (NADP+): I634_07325.
2,4-Dimethylphenol <=> 4-Hydroxy-3-methylbenzaldehyde. 2,4-Dimethylphenol + 4 Oxidized azurin + H2O <=> 4-Hydroxy-3-methylbenzaldehyde + 4 Reduced azurin + 4 H+ (R11194, EC 1.17.9.1). Catalysed by 4-cresol dehydrogenase (hydroxylating) flavoprotein subunit: I634_13480.
Oxamate <=> Ammonia + Oxalate. Oxamate + H2O <=> Oxalate + Ammonia (R11617, EC 3.5.1.126). Catalysed by oxamate amidohydrolase: I634_07760.
3,24-Dioxocholest-4-en-26-oyl-CoA <=> 3-Oxochol-4-en-24-oyl-CoA. 3,24-Dioxocholest-4-en-26-oyl-CoA + CoA <=> 3-Oxochol-4-en-24-oyl-CoA + Propanoyl-CoA (R13467, EC 2.3.1.16). Catalysed by acetyl-CoA acyltransferase: I634_08470, fadA, fadI.
3,22-Dioxochol-4-en-24-oyl-CoA <=> 3-Oxopregnene-20-carboxyl-CoA. 3,22-Dioxochol-4-en-24-oyl-CoA + CoA <=> 3-Oxopregnene-20-carboxyl-CoA + Acetyl-CoA (R13471, EC 2.3.1.16). Catalysed by acetyl-CoA acyltransferase: I634_08470, fadA, fadI.
3-[(3aS,4S,5R,7aS)-5-Hydroxy-7a-methyl-1-oxooctahydro-1H-inden-4-yl]-3-oxopropanoyl-CoA <=> (3aS,4S,5R,7aS)-5-Hydroxy-7a-methyl-1-oxooctahydro-1H-indene-4-carboxyl-CoA + Acetyl-CoA. 3-[(3aS,4S,5R,7aS)-5-Hydroxy-7a-methyl-1-oxooctahydro-1H-inden-4-yl]-3-oxopropanoyl-CoA + CoA <=> (3aS,4S,5R,7aS)-5-Hydroxy-7a-methyl-1-oxooctahydro-1H-indene-4-carboxyl-CoA + Acetyl-CoA (R13479, EC 2.3.1.16). Catalysed by acetyl-CoA acyltransferase: I634_08470, fadA, fadI.
9-Carboxy-6-methyl-3,7-dioxononanoyl-CoA <=> 7-Carboxy-4-methyl-5-oxoheptanoyl-CoA. 9-Carboxy-6-methyl-3,7-dioxononanoyl-CoA + CoA <=> 7-Carboxy-4-methyl-5-oxoheptanoyl-CoA + Acetyl-CoA (R13483, EC 2.3.1.16). Catalysed by acetyl-CoA acyltransferase: I634_08470, fadA, fadI.

Other genes on the map:
I634_11815: 5-keto-4-deoxyuronate isomerase [K01815; EC 5.3.1.17]

The pathway described above: Microbial metabolism in diverse environments - Alteromonas mediterranea U8
KEGG pathway amao01120

Modules complete in this genome:
Pentose phosphate pathway (Pentose phosphate cycle) (M00004)
Pentose phosphate pathway, oxidative phase, glucose-6P => ribulose-5P (M00006)
Pentose phosphate pathway, non-oxidative phase, fructose-6P => ribose-5P (M00007)
Entner-Doudoroff pathway, glucose-6P => glyceraldehyde-3P + pyruvate (M00008)
Assimilatory sulfate reduction, sulfate => H2S (M00176)
Phosphate acetyltransferase-acetate kinase pathway, acetyl-CoA => acetate (M00579)
CAM (Crassulacean acid metabolism), dark (M00168)
Methylcitrate cycle (M00982)
